One subsystem of 568813.3 (emmamglass/PATHGENN), a genome-scale metabolic model of Streptococcus suis SC84: 12 reactions and 10 genes.
The model file names no subsystems; reactions are grouped by the subsystem or pathway that their identifiers have in BiGG, VMH, KEGG or MetaCyc, so a group may be only a fragment of its pathway.
The model names genes by KEGG entries, such as taa:NMY3_02534. These are probably homologs, not this organism's own genes.

- L-Tyrosine + 2-Oxoglutarate ⇌ p-hydroxyphenylpyruvate + L-Glutamate in the cytosol. Tyrosine Transaminase (EC 2.6.1.1, 2.6.1.5, 2.6.1.57), encoded by taa:NMY3_02534 or mdv:C5Q96_00430 or ssf:SSUA7_0761 or cku:UL82_00420.
- 1-4-Dihydroxy-2-naphthoate + Phytyl diphosphate → Demethylphylloquinone + CO2 + PPi + 2 H+ in the cytosol. rxn04673 (EC 2.5.1.-), encoded by ssf:SSUA7_1579.
- S-Adenosyl-L-methionine + Demethylphylloquinone → Vitamin K1 + S-Adenosyl-homocysteine + H+ in the cytosol. rxn04674 (EC 2.1.1.163), encoded by scw:TU94_03795 or psub:Pelsub_P1928.
- 2-Polyprenyl-6-methoxy-1,4-benzoquinone + S-Adenosyl-L-methionine ⇌ 2-Polyprenyl-3-methyl-6-methoxy-1,4-benzoquinone + S-Adenosyl-homocysteine + H+ in the cytosol. R08774 (EC 2.1.1.201), encoded by scw:TU94_03795 or psub:Pelsub_P1928.
- S-Adenosyl-L-methionine + 2dmmq7 ⇌ S-Adenosyl-homocysteine + H+ + mql7 in the cytosol. S-Adenosyl-L-Methione:Demethylmenaquinone Methyltransferase (EC 2.1.1.163), encoded by scw:TU94_03795 or psub:Pelsub_P1928.
- Demethylmenaquinol + S-Adenosyl-L-methionine ⇌ S-Adenosyl-homocysteine + H+ + Menaquinol in the cytosol. S-adenosyl-L-methione:demethylmenaquinol methyltransferase (EC 2.1.1.163), encoded by scw:TU94_03795 or psub:Pelsub_P1928.
- 2-Octaprenyl-3-methyl-5-hydroxy-6-methoxy-1,4-benzoquinone + S-Adenosyl-L-methionine ⇌ Ubiquinone-8 + S-Adenosyl-homocysteine + 3 H+ in the cytosol. R05614 (EC 2.1.1.64), encoded by azo:azo2673.
- 2-Octaprenyl-6-hydroxyphenol + S-Adenosyl-L-methionine ⇌ 2-Octaprenyl-6-methoxyphenol + S-Adenosyl-homocysteine + H+ in the cytosol. S-Adenosyl-L-Methionine:3-(All-Trans-Octaprenyl)Benzene-1,2-Diol 2-O-Methyltransferase (EC 2.1.1.222), encoded by azo:azo2673.
- 3-Polyprenylcatechol + S-Adenosyl-L-methionine ⇌ 2-Polyprenyl-6-methoxyphenol + S-Adenosyl-homocysteine + H+ in the cytosol. S-Adenosyl-L-Methionine:3-Polyprenylcatechol 1-O-Methyltransferase; (EC 2.1.1.-, 2.1.1.222), encoded by azo:azo2673.
- 2-Polyprenyl-3-methyl-5-hydroxy-6-methoxy-1,4-benzoquinone + S-Adenosyl-L-methionine ⇌ S-Adenosyl-homocysteine + Q in the cytosol. R08781 (EC 2.1.1.114, 2.1.1.64), encoded by azo:azo2673.
- mql7 + NADH + H+ ⇌ Menaquinol + NAD in the cytosol. Nadh:Menaquinone Oxidoreductase (EC 1.6.5.2), encoded by pbv:AR543_02045 or ssb:SSUBM407_1510.
- 2-Octaprenyl-6-methoxy-1,4-benzoquinone + S-Adenosyl-L-methionine → 2-Octaprenyl-3-methyl-6-methoxy-1,4-benzoquinone + S-Adenosyl-homocysteine + H+ in the cytosol. rxn03397_c (EC 2.1.1.201), encoded by scw:TU94_03795 or psub:Pelsub_P1928.

Subsystem: Ubiquinone and other terpenoid-quinone biosynthesis